Reactions with no subsystem in Firmicutes bacterium CAG:83 (part 2 of 2)
Subsystem of 1262992.0 (lanl/friendlyNets), a genome-scale metabolic model of Firmicutes bacterium CAG:83. It holds 207 reactions and 127 genes.

reaction | equation | compartment | EC | gene rule | PMID
rxn10275_c0: anteisoheptadecanoyl-UDP-glucosyltransferase (diglucosyl) | UDP-glucose + Monoglucosyl-1,2 dianteisoheptadecanoylglycerol <-> Diglucosyl-1,2 dianteisoheptadecanoylglycerol + UDP | cytosol | - | CCX73229.1 | -
rxn05418_c0: 8-methyl-3-oxo-nonanoyl-ACP:NADP+ oxidoreductase | 8-methyl-3-oxo-nonanoyl-ACP + NADPH + H+ <-> 8-methyl-3-hydroxy-nonanoyl-ACP + NADP | cytosol | 1.1.1.0 | CCX74265.1 | -
rxn10060_c0: NAD kinase (dTTP) | TTP + NAD -> dTDP + NADP + H+ | cytosol | 2.7.1.23 | CCX73160.1 | -
rxn12638_c0: methionyl aminopeptidase | gly-pro-L + H2O -> L-Proline + Glycine | cytosol | - | CCX72549.1 or CCX73376.1 | -
rxn05248_c0: FACOAL150(anteiso) | fa4 + ATP + CoA -> fa4coa + PPi + AMP | cytosol | 6.2.1.3 | CCX75166.1 | -
rxn05461_c0: 3-Hydroxyoctodecanoyl-ACP:NADP+ oxidoreductase | 3-Oxooctodecanoyl-ACP + NADPH + H+ <-> 3-Hydroxyoctodecanoyl-ACP + NADP | cytosol | 1.1.1.0 | CCX74265.1 | -
rxn10222_c0: isotetradecanoyl-phosphatidate cytidylyltransferase | 1,2-diisotetradecanoyl-sn-glycerol 3-phosphate + CTP -> CDP-1,2-diisotetradecanoylglycerol + PPi + H+ | cytosol | 2.7.7.41 | CCX74116.1 | -
rxn08792_c0: lactate oxidation | L-Lactate + Ubiquinone-8 -> Ubiquinol-8 + Pyruvate | cytosol | 1.1.2.3 | CCX73586.1 or CCX72455.1 | -
rxn00460_c0: UTP:pyruvate 2-O-phosphotransferase | UTP + Pyruvate -> UDP + Phosphoenolpyruvate + H+ | cytosol | 2.7.1.40 | CCX72795.1 | -
rxn05938_c0: pyruvate ferredoxin oxidoreductase | Reducedferredoxin + CO2 + Acetyl-CoA + H+ <-> Oxidizedferredoxin + CoA + Pyruvate | cytosol | 1.2.7.1 | CCX72899.1 | -
rxn00411_c0: CTP:pyruvate 2-O-phosphotransferase | Pyruvate + CTP -> Phosphoenolpyruvate + H+ + CDP | cytosol | 2.7.1.40 | CCX72795.1 | -
rxn11274_c0: pyruvate carboxylase | H2O + ATP + CO2 + Pyruvate -> ADP + Phosphate + Oxaloacetate + 2 H+ | cytosol | - | - | -
rxn07193_c0: 3-(indol-3-yl)pyruvate:ferredoxin oxidoreductase (decarboxylating,CoA-indole-acetylating) | Indolepyruvate + CoA + Oxidizedferredoxin <-> S-2-(Indol-3-yl)acetyl-CoA + CO2 + Reducedferredoxin | cytosol | 1.2.7.8 | CCX74267.1 or CCX74268.1 | -
rxn05410_c0: 4-methyl-3-oxo-pentanoyl-ACP:NADP+ oxidoreductase | 4-methyl-3-oxo-pentanoyl-ACP + NADPH + H+ <-> 4-methyl-3-hydroxy-pentanoyl-ACP + NADP | cytosol | 1.1.1.0 | CCX74265.1 | -
rxn05422_c0: 10-methyl-3-oxo-undecanoyl-ACP:NADP+ oxidoreductase | 10-methyl-3-oxo-undecanoyl-ACP + NADPH + H+ <-> 10-methyl-3-hydroxy-undecanoyl-ACP + NADP | cytosol | 1.1.1.0 | CCX74265.1 | -
rxn05385_c0: 5-methyl-3-oxo-hexanoyl-ACP:NADP+ oxidoreductase | 5-methyl-3-oxo-hexanoyl-ACP + NADPH + H+ <-> 5-methyl-3-hydroxy-hexanoyl-ACP + NADP | cytosol | 1.1.1.0 | CCX74265.1 | -
rxn09562_c0: guanylate kinase (GMP:dATP) | H+ + dATP + GMP <-> GDP + dADP | cytosol | - | CCX72767.1 | -
rxn13784_c0: RNA transcription | -> RNA transcription | cytosol | - | (CCX74685.1 or CCX74684.1) and CCX73326.1 and CCX72478.1 and CCX73264.1 and CCX75136.1 and (CCX74685.1 or CCX74684.1) and CCX72388.1 | -
rxn10285_c0: isotetradecanoyl-UDP-glucosyltransferase (monoglucosyl) | 1,2-Diisotetradecanoyl-sn-glycerol + UDP-glucose <-> Monoglucosyl-1,2 diisotetradecanoylglycerol + UDP | cytosol | - | CCX73229.1 | -
rxn10276_c0: isotetradecanoyl-UDP-glucosyltransferase (diglucosyl) | UDP-glucose + Monoglucosyl-1,2 diisotetradecanoylglycerol <-> Diglucosyl-1,2 diisotetradecanoylglycerol + UDP | cytosol | - | CCX73229.1 | -
rxn08893_c0: murein D,D-carboxypeptidase (murein5p4p) (periplasm) | two linked disacharide pentapeptide and tetrapeptide murein units (uncrosslinked, middle of chain) + H2O <-> D-Alanine + two linked disacharide tetrapeptide murein units (uncrosslinked, middle of chain) | cytosol | 3.4.16.4 | CCX73891.1 or CCX72350.1 or CCX72625.1 or CCX72941.1 | -
rxn08890_c0: murein D,D-carboxypeptidase (murein5px4p) (periplasm) | two disacharide linked murein units, pentapeptide crosslinked tetrapeptide (A2pm->D-ala) (middle of chain) + H2O <-> D-Alanine + two disacharide linked murein units, tetrapeptide corsslinked tetrapeptide (A2pm->D-ala) (middle of chain) | cytosol | 3.4.16.4 | CCX73891.1 or CCX72350.1 or CCX72625.1 or CCX72941.1 | -
rxn10191_c0: D-alanine-poly(phosphoribitol) ligase | 45 ATP + 45 D-Alanine + Prenol-45n teichoic acid -> Prenol-45n teichoic acid-alanine substituted + 45 PPi + 45 AMP + 90 H+ | cytosol | 6.1.1.13 | - | -
rxn10318_c0: stearoyl-lipoteichoic acid synthesis (n=24), unlinked, D-alanine substituted | 24 ATP + 24 D-Alanine + Stearoyllipoteichoic acid (n=24), linked, unsubstituted -> 24 PPi + 24 AMP + 48 H+ + Stearoyllipoteichoic acid (n=24), linked, D-alanine substituted | cytosol | - | - | -
rxn08895_c0: murein D,D-endopeptidase (murein4px4p) (periplasm) | two disacharide linked murein units, tetrapeptide corsslinked tetrapeptide (A2pm->D-ala) (middle of chain) + H2O <-> two linked disacharide tetrapeptide murein units (uncrosslinked, middle of chain) | cytosol | - | CCX73891.1 or CCX72350.1 or CCX72625.1 or CCX72941.1 | -
rxn08306_c0: CDP-diacylglycerol synthetase (n-C12:0) | 1,2-didodecanoyl-sn-glycerol 3-phosphate + CTP -> CDP-1,2-didodecanoylglycerol + PPi + H+ | cytosol | 2.7.7.41 | CCX74116.1 | -
rxn05389_c0: 7-methyl-3-oxo-octanoyl-ACP:NADP+ oxidoreductase | 7-methyl-3-oxo-octanoyl-ACP + NADPH + H+ <-> 7-methyl-3-hydroxy-octanoyl-ACP + NADP | cytosol | 1.1.1.0 | CCX74265.1 | -
rxn12643_c0: aminopeptidase | Ala-Leu + H2O -> L-Alanine + L-Leucine | cytosol | 3.4.13.18 | CCX72549.1 or CCX73376.1 | -
rxn05251_c0: FACOAL170(anteiso) | fa12 + ATP + CoA -> fa12coa + PPi + AMP | cytosol | 6.2.1.3 | CCX75166.1 | -
rxn13782_c0: Protein biosynthesis | -> Protein biosynthesis | cytosol | - | CCX75060.1 or (CCX74901.1 and CCX74686.1 and CCX72486.1 and CCX72436.1 and CCX75064.1 and CCX72568.1 and CCX74388.1 and CCX72553.1 and CCX72555.1 and CCX74109.1 and CCX72864.1 and CCX72558.1 and CCX73896.1 and CCX72448.1 and CCX73836.1 and CCX74902.1 and CCX72564.1 and CCX75241.1 and CCX73895.1 and CCX72567.1 and CCX72572.1 and CCX73835.1 and CCX72571.1 and CCX72950.1 and CCX73157.1 and CCX72859.1 and CCX72561.1 and CCX73325.1 and CCX73027.1 and CCX72429.1 and CCX72569.1 and CCX72559.1 and CCX75321.1 and CCX72552.1 and CCX75106.1 and CCX72570.1 and CCX73805.1 and CCX75054.1 and CCX73924.1 and CCX72565.1 and CCX72772.1 and CCX73285.1 and CCX72562.1 and CCX73100.1 and CCX75062.1 and CCX72556.1 and CCX75164.1 and CCX72557.1 and CCX72484.1 and CCX72546.1 and CCX75151.1 and CCX75190.1 and CCX73336.1 and CCX72554.1 and CCX75137.1 and CCX73718.1 and CCX73134.1 and CCX74105.1 and CCX75154.1 and CCX75189.1 and CCX72566.1 and CCX74891.1 and CCX72563.1 and CCX74386.1 and CCX72560.1) or CCX75066.1 or CCX74846.1 | -
rxn05430_c0: 14-methyl-3-oxo-pentadecanoyl-ACP:NADP+ oxidoreductase | 14-methyl-3-oxo-pentadecanoyl-ACP + NADPH + H+ <-> 14-methyl-3-hydroxy-pentadecanoyl-ACP + NADP | cytosol | 1.1.1.0 | CCX74265.1 | -
rxn10282_c0: stearoyl-UDP-glucosyltransferase (monoglucosyl) | 1,2-Diacyl-sn-glycerol dioctadecanoyl + UDP-glucose <-> Monoglucosyl-1,2 distearoylglycerol + UDP | cytosol | - | CCX73229.1 | -
rxn10273_c0: stearoyl-UDP-glucosyltransferase (diglucosyl) | UDP-glucose + Monoglucosyl-1,2 distearoylglycerol <-> Diglucosyl-1,2 distearoylglycerol + UDP | cytosol | - | CCX73229.1 | -
rxn10291_c0: stearoyl-lipoteichoic acid synthesis (n=24), linked, unsubstituted | 24 CDPglycerol + Diglucosyl-1,2 distearoylglycerol -> 24 CMP + 24 H+ + Stearoyllipoteichoic acid (n=24), linked, unsubstituted | cytosol | 2.7.8.12 | - | -
rxn10309_c0: stearoyl-lipoteichoic acid synthesis (n=24), linked, N-acetylglucosamine substituted | 24 UDP-N-acetylglucosamine + Stearoyllipoteichoic acid (n=24), linked, unsubstituted -> 24 UDP + Stearoyllipoteichoic acid (n=24), linked, N-acetyl-D-glucosamine | cytosol | 2.7.8.- | - | -
rxn10300_c0: stearoyl-lipoteichoic acid synthesis (n=24), linked, glucose substituted | 24 UDP-glucose + Stearoyllipoteichoic acid (n=24), linked, unsubstituted -> 24 UDP + Stearoyllipoteichoic acid (n=24), linked, glucose substituted | cytosol | 2.4.1.52 | - | -
rxn05364_c0: 6-methyl-3-oxo-octanoyl-ACP:NADP+ oxidoreductase | 6-methyl-3-oxo-octanoyl-ACP + NADPH + H+ <-> 6-methyl-3-hydroxy-octanoyl-ACP + NADP | cytosol | 1.1.1.0 | CCX74265.1 | -
rxn08310_c0: CDP-diacylglycerol synthetase (n-C16:1) | 1,2-dihexadec-9-enoyl-sn-glycerol 3-phosphate + CTP -> CDP-1,2-dihexadec-9-enoylglycerol + PPi + H+ | cytosol | 2.7.7.41 | CCX74116.1 | -
rxn10224_c0: anteisopentadecanoyl-phosphatidate cytidylyltransferase | 1,2-dianteisopentadecanoyl-sn-glycerol 3-phosphate + CTP -> PPi + H+ + CDP-1,2-dianteisopentadecanoylglycerol | cytosol | 2.7.7.41 | CCX74116.1 | -
rxn08073_c0: N-Acetyl-D-glucosamine(anhydrous)N-Acetylmuramyl-tripeptide amidase | N-Acetyl-D-glucosamine(anhydrous)N-Acetylmuramyl-tripeptide + H2O <-> L-alanine-D-glutamate-meso-2,6-diaminoheptanedioate + N-Acetyl-D-glucosamine(anhydrous)N-Acetylmuramic acid | cytosol | - | CCX72982.1 | -
rxn08123_c0: anhydrous-N-Acetylmuramyl-tripeptide amidase | 1,6-anhydrous-N-Acetylmuramyl-tripeptide + H2O <-> 1,6-anhydrous-N-Acetylmuramate + L-alanine-D-glutamate-meso-2,6-diaminoheptanedioate | cytosol | - | CCX72982.1 | -
rxn08124_c0: anhydrous-N-Acetylmuramyl-tetrapeptide amidase | 1,6-anhydrous-N-Acetylmuramyl-tetrapeptide + H2O <-> L-alanine-D-glutamate-meso-2,6-diaminoheptanedioate-D-alanine + 1,6-anhydrous-N-Acetylmuramate | cytosol | - | CCX72982.1 | -
rxn08076_c0: N-Acetyl-D-glucosamine(anhydrous)N-Acetylmuramyl-tetrapeptide amidase | N-Acetyl-D-glucosamine(anhydrous)N-Acetylmuramyl-tetrapeptide + H2O <-> L-alanine-D-glutamate-meso-2,6-diaminoheptanedioate-D-alanine + N-Acetyl-D-glucosamine(anhydrous)N-Acetylmuramic acid | cytosol | - | CCX72982.1 | -
rxn05376_c0: 12-methyl-3-oxo-tetra-decanoyl-ACP:NADP+ oxidoreductase | 12-methyl-3-oxo-tetra-decanoyl-ACP + NADPH + H+ <-> 12-methyl-3-hydroxy-tetra-decanoyl-ACP + NADP | cytosol | 1.1.1.0 | CCX74265.1 | -
rxn08847_c0: Lysophospholipase L2 (2-acylglycerophosphoglycerol, n-C14:1) | 2-Acyl-sn-glycero-3-phosphoglycerol tetradec-7-enoyl + H2O -> H+ + Glycerophosphoglycerol + tetradecenoate | cytosol | 3.1.1.5 | CCX74621.1 | -
rxn05380_c0: 14-methyl-3-oxo-hexa-decanoyl-ACP:NADP+ oxidoreductase | 14-methyl-3-oxo-hexa-decanoyl-ACP + NADPH + H+ <-> 14-methyl-3-hydroxy-hexa-decanoyl-ACP + NADP | cytosol | 1.1.1.0 | CCX74265.1 | -
rxn05397_c0: 11-methyl-3-oxo-dodecanoyl-ACP:NADP+ oxidoreductase | 11-methyl-3-oxo-dodecanoyl-ACP + NADPH + H+ <-> 11-methyl-3-hydroxy-dodecanoyl-ACP + NADP | cytosol | 1.1.1.0 | CCX74265.1 | -
rxn05405_c0: 15-methyl-3-oxo-hexa-decanoyl-ACP:NADP+ oxidoreductase | 15-methyl-3-oxo-hexa-decanoyl-ACP + NADPH + H+ <-> 15-methyl-3-hydroxy-hexa-decanoyl-ACP + NADP | cytosol | 1.1.1.0 | CCX74265.1 | -
rxn10283_c0: isoheptadecanoyl-UDP-glucosyltransferase (monoglucosyl) | 1,2-Diisoheptadecanoyl-sn-glycerol + UDP-glucose <-> Monoglucosyl-1,2 diisoheptadecanoylglycerol + UDP | cytosol | - | CCX73229.1 | -
rxn10274_c0: isoheptadecanoyl-UDP-glucosyltransferase (diglucosyl) | UDP-glucose + Monoglucosyl-1,2 diisoheptadecanoylglycerol <-> Diglucosyl-1,2 diisoheptadecanoylglycerol + UDP | cytosol | - | CCX73229.1 | -
rxn08089_c0: 1-octadec-7-enoyl-sn-glycerol 3-phosphate O-acyltransferase (n-C18:1) | Octadecenoyl-ACP + H+ + 1-octadec-11-enoyl-sn-glycerol 3-phosphate -> 1,2-dioctadec-11-enoyl-sn-glycerol 3-phosphate + ACP | cytosol | 2.3.1.51 | CCX72946.1 | -
rxn08312_c0: CDP-diacylglycerol synthetase (n-C18:1) | CTP + 1,2-dioctadec-11-enoyl-sn-glycerol 3-phosphate -> PPi + H+ + CDP-1,2-dioctadec-11-enoylglycerol | cytosol | 2.7.7.41 | CCX74116.1 | -
rxn10221_c0: anteisoheptadecanoyl-phosphatidate cytidylyltransferase | 1,2-dianteisoheptadecanoyl-sn-glycerol 3-phosphate + CTP -> CDP-1,2-dianteisoheptadecanoylglycerol + PPi + H+ | cytosol | 2.7.7.41 | CCX74116.1 | -
rxn05393_c0: 9-methyl-3-oxo-decanoyl-ACP:NADP+ oxidoreductase | 9-methyl-3-oxo-decanoyl-ACP + NADPH + H+ <-> 9-methyl-3-hydroxy-decanoyl-ACP + NADP | cytosol | 1.1.1.0 | CCX74265.1 | -
rxn08840_c0: Lysophospholipase L2 (2-acylglycerophosphoethanolamine, n-C14:1) | 2-Acyl-sn-glycero-3-phosphoethanolamine tetradec-7-enoyl + H2O -> H+ + Glycerophosphoethanolamine + tetradecenoate | cytosol | 3.1.1.5 | CCX74621.1 | -
rxn05247_c0: FACOAL140(ISO) | fa1 + ATP + CoA -> fa1coa + PPi + AMP | cytosol | 6.2.1.3 | CCX75166.1 | -
rxn08309_c0: CDP-diacylglycerol synthetase (n-C16:0) | 1,2-dihexadecanoyl-sn-glycerol 3-phosphate + CTP -> PPi + H+ + CDP-1,2-dihexadecanoylglycerol | cytosol | 2.7.7.41 | CCX74116.1 | -
rxn03892_c0: PPTT | Isopentenyldiphosphate + pendp -> PPi + H+ + all-trans-Hexaprenyl diphosphate | cytosol | 2.5.1.-, 2.5.1.33 | CCX72501.1 | -
rxn03891_c0: trans-hexaprenyltranstransferase | Isopentenyldiphosphate + all-trans-Hexaprenyl diphosphate -> all-trans-Heptaprenyl diphosphate + PPi + H+ | cytosol | 2.5.1.-, 2.5.1.30 | CCX72501.1 | -
rxn12008_c0: rxn12008 | Isopentenyldiphosphate + all-trans-Heptaprenyl diphosphate -> Farnesylfarnesylgeraniol + PPi + H+ | cytosol | 2.5.1.- | - | -
rxn05252_c0: FACOAL170(ISO) | fa11 + ATP + CoA -> fa11coa + PPi + AMP | cytosol | 6.2.1.3 | CCX75166.1 | -
rxn08808_c0: Lysophospholipase L1 (2-acylglycerophosphoethanolamine, n-C18:0) (periplasm) | H2O + H+ + L-2-Lysophosphatidylethanolamine -> Glycerophosphoethanolamine + ocdca | cytosol | 3.1.1.5 | CCX74621.1 | -
rxn00558_c0: D-glucose-6-phosphate aldose-ketose-isomerase | D-glucose-6-phosphate <-> D-fructose-6-phosphate | cytosol | 5.3.1.9 | CCX72626.1 | -
rxn10288_c0: isohexadecanoyl-UDP-glucosyltransferase (monoglucosyl) | 1,2-Diisohexadecanoyl-sn-glycerol + UDP-glucose <-> UDP + Monoglucosyl-1,2 diisohexadecanoylglycerol | cytosol | - | CCX73229.1 | -
rxn10279_c0: isohexadecanoyl-UDP-glucosyltransferase (diglucosyl) | Monoglucosyl-1,2 diisohexadecanoylglycerol + UDP-glucose <-> Diglucosyl-1,2 diisohexadecanoylglycerol + UDP | cytosol | - | CCX73229.1 | -
rxn10280_c0: palmitoyl-UDP-glucosyltransferase (monoglucosyl) | 1,2-Diacyl-sn-glycerol dihexadecanoyl + UDP-glucose <-> UDP + Monoglucosyl-1,2 dipalmitoylglycerol | cytosol | - | CCX73229.1 | -
rxn10271_c0: palmitoyl-UDP-glucosyltransferase (diglucosyl) | Monoglucosyl-1,2 dipalmitoylglycerol + UDP-glucose <-> Diglucosyl-1,2 dipalmitoylglycerol + UDP | cytosol | - | CCX73229.1 | -
rxn05249_c0: FACOAL150(ISO) | fa3 + ATP + CoA -> fa3coa + PPi + AMP | cytosol | 6.2.1.3 | CCX75166.1 | -
rxn10223_c0: isopentadecanoyl-phosphatidate cytidylyltransferase | 1,2-diisopentadecanoyl-sn-glycerol 3-phosphate + CTP -> PPi + H+ + CDP-1,2-diisopentadecanoylglycerol | cytosol | 2.7.7.41 | CCX74116.1 | -
rxn01241_c0: Dihydrolipoamide:NAD+ oxidoreductase | Dihydrolipoamide + NAD <-> Lipoamide + NADH + H+ | cytosol | 1.8.1.4 | CCX73615.1 | -
rxn08819_c0: Lysophospholipase L2 (2-acylglycerophosphotidate, n-C14:1) | 2-tetradec-7-enoyl-sn-glycerol 3-phosphate + H2O -> 2 H+ + Glycerol-3-phosphate + tetradecenoate | cytosol | 3.1.1.5 | CCX74621.1 | -
rxn08898_c0: murein D,D-endopeptidase (murein4px4px4p) (periplasm) | three disacharide linked murein units (tetrapeptide crosslinked tetrapeptide (A2pm->D-ala) & tetrapeptide corsslinked tetrapeptide (A2pm->D-ala)) (middle of chain) + H2O <-> three disacharide linked murein units (tetrapeptide crosslinked tetrapeptide (A2pm->D-ala), one uncrosslinked tetrapaptide) (middle of chain) | cytosol | - | CCX73891.1 or CCX72350.1 or CCX72625.1 or CCX72941.1 | -
rxn05414_c0: 6-methyl-3-oxo-heptanoyl-ACP:NADP+ oxidoreductase | 6-methyl-3-oxo-heptanoyl-ACP + NADPH + H+ <-> 6-methyl-3-hydroxy-heptanoyl-ACP + NADP | cytosol | 1.1.1.0 | CCX74265.1 | -
rxn10052_c0: adenylate kinase (Inorganic triphosphate) | Triphosphate + AMP <-> ADP + PPi | cytosol | - | CCX72550.1 | -
rxn10286_c0: isopentadecanoyl-UDP-glucosyltransferase (monoglucosyl) | 1,2-Diisopentadecanoyl-sn-glycerol + UDP-glucose <-> UDP + Monoglucosyl-1,2 diisopentadecanoylglycerol | cytosol | - | CCX73229.1 | -
rxn10277_c0: isopentadecanoyl-UDP-glucosyltransferase (diglucosyl) | Monoglucosyl-1,2 diisopentadecanoylglycerol + UDP-glucose <-> Diglucosyl-1,2 diisopentadecanoylglycerol + UDP | cytosol | - | CCX73229.1 | -
rxn08942_c0: Maltodextrin phosphorylase (maltohexaose) | Phosphate + Maltohexaose <-> Glucose-1-phosphate + Maltopentaose | cytosol | - | CCX72874.1 | -
rxn08941_c0: Maltodextrin phosphorylase (maltopentaose) | Maltopentaose + Phosphate <-> Glucose-1-phosphate + Maltotetraose | cytosol | - | CCX72874.1 | -
rxn05740_c0: 1,4-alpha-glucan-branching enzyme | Phosphate + Glycogen <-> Glucose-1-phosphate + glycogen(n-1) | cytosol | - | CCX72874.1 | -
rxn08615_c0: glycogen synthase (ADPGlc) | glycogen(n-1) + ADPglucose <-> Glycogen + ADP | cytosol | 2.4.1.21 | CCX72873.1 | -
rxn05368_c0: 8-methyl-3-oxo-decanoyl-ACP:NADP+ oxidoreductase | 8-methyl-3-oxo-decanoyl-ACP + NADPH + H+ <-> 8-methyl-3-hydroxy-decanoyl-ACP + NADP | cytosol | 1.1.1.0 | CCX74265.1 | -
rxn05360_c0: 4-methyl-3-oxo-hexanoyl-ACP:NADP+ oxidoreductase | 4-methyl-3-oxo-hexanoyl-ACP + NADPH + H+ <-> 4-methyl-3-hydroxy-hexanoyl-ACP + NADP | cytosol | 1.1.1.0 | CCX74265.1 | -
rxn10281_c0: myristoyl-UDP-glucosyltransferase (monoglucosyl) | 1,2-Diacyl-sn-glycerol ditetradecanoyl + UDP-glucose <-> UDP + Monoglucosyl-1,2 dimyristoylglycerol | cytosol | - | CCX73229.1 | -
rxn10272_c0: myristoyl-UDP-glucosyltransferase (diglucosyl) | Monoglucosyl-1,2 dimyristoylglycerol + UDP-glucose <-> Diglucosyl-1,2 dimyristoylglycerol + UDP | cytosol | - | CCX73229.1 | -
rxn00950_c0: Cystathionine L-homocysteine-lyase (deaminating) | Cystathionine + H2O -> NH3 + Pyruvate + Homocysteine | cytosol | 4.4.1.8 | CCX73356.1 | -
rxn10220_c0: isoheptadecanoyl-phosphatidate cytidylyltransferase | 1,2-diisoheptadecanoyl-sn-glycerol 3-phosphate + CTP -> PPi + H+ + CDP-1,2-diisoheptadecanoylglycerol | cytosol | 2.7.7.41 | CCX74116.1 | -
rxn05372_c0: 10-methyl-3-oxo-dodecanoyl-ACP:NADP+ oxidoreductase | 10-methyl-3-oxo-dodecanoyl-ACP + NADPH + H+ <-> 10-methyl-3-hydroxy-dodecanoyl-ACP + NADP | cytosol | 1.1.1.0 | CCX74265.1 | -
rxn05426_c0: 12-methyl-3-oxo-tridecanoyl-ACP:NADP+ oxidoreductase | 12-methyl-3-oxo-tridecanoyl-ACP + NADPH + H+ <-> 12-methyl-3-hydroxy-tridecanoyl-ACP + NADP | cytosol | 1.1.1.0 | CCX74265.1 | -
rxn09014_c0: Nucleoside triphosphate pyrophosphorylase (dttp) | H2O + TTP -> PPi + 2 H+ + dTMP | cytosol | 3.6.1.- | CCX74377.1 | -
rxn08129_c0: Amylomaltase (maltohexaose) | Maltose + Maltohexaose <-> Maltoheptaose + D-Glucose | cytosol | 2.4.1.25 | CCX72373.1 | -
rxn04132_c0: rxn04132 | 5-Hydroxyisourate + H2O -> CO2 + H+ + (R)-Allantoin | cytosol | - | - | -
rxn04133_c0: rxn04133 | H2O + 5-Hydroxyisourate -> Allantoin + CO2 + H+ | cytosol | - | - | -
rxn23589_c0: RXN-13329 | Glyoxalate + NH3 -> Iminoglycine + H2O | cytosol | - | - | -
rxn02898_c0: O-Succinylbenzoyl-CoA 1,4-dihydroxy-2-naphthoate-lyase | Succinylbenzoyl-CoA -> CoA + 1-4-Dihydroxy-2-naphthoate | cytosol | 4.1.3.36 | - | -
rxn10197_c0: TECA4S | 30 UDP-N-acetyl-D-galactosamine + H2O + 30 UDP-glucose -> 30 UDP + 30 H+ + 30 UMP + tcam | cytosol | - | - | -
rxn12868_c0: Biotin synthase | Dethiobiotin + H2O + ATP + 2 NAD + H2S -> 2 NADH + PPi + AMP + 3 H+ + BIOT | cytosol | - | - | -
rxn08528_c0: fumarate reductase | Fumarate + 2-Demethylmenaquinol 8 -> Succinate + 2-Demethylmenaquinone 8 | cytosol | 1.3.99.1 | - | -
rxn10094_c0: S-adenosylmethione:2-demethylmenaquinone methyltransferase | S-Adenosyl-L-methionine + 2-Demethylmenaquinone 8 -> S-Adenosyl-homocysteine + H+ + Menaquinone 8 | cytosol | - | - | -
rxn08793_c0: L-Lactate dehydrogenase (menaquinone) | Menaquinone 8 + L-Lactate -> Menaquinol 8 + Pyruvate | cytosol | 1.1.2.3 | CCX73586.1 or CCX72455.1 | -
rxn08299_c0: diacylglycerol kinase (n-C18:0) | ATP + 1,2-Diacyl-sn-glycerol dioctadecanoyl -> ADP + 1,2-dioctadecanoyl-sn-glycerol 3-phosphate | cytosol | 2.7.1.107 | - | -
rxn08311_c0: CDP-diacylglycerol synthetase (n-C18:0) | 1,2-dioctadecanoyl-sn-glycerol 3-phosphate + CTP -> CDP-1,2-dioctadecanoylglycerol + PPi + H+ | cytosol | 2.7.7.41 | CCX74116.1 | -
rxn00137_c0: Adenosine 3',5'-bisphosphate 3'-phosphohydrolase | H2O + Adenosine 3-5-bisphosphate -> Phosphate + AMP | cytosol | 3.1.3.7 | - | -
rxn10192_c0: CDP-glycerol:poly(glycerophosphate) glycerophosphotransferase | 45 CDPglycerol + N-Acetyl-beta-D-mannosaminyl-1,4-N-acetyl-D- glucosaminyldiphosphoundecaprenol -> 45 CMP + 45 H+ + Prenol-45n teichoic acid | cytosol | 2.7.8.12 | - | -
rxn10193_c0: Poly(glycerol-phosphate) alpha-glucosyltransferase | Prenol-45n teichoic acid + 45 UDP-glucose -> 45 UDP + Prenol-45n teichoic acid-glucose substituted | cytosol | 2.4.1.52 | - | -
rxn00399_c0: L-Arginine,NADPH:oxygen oxidoreductase (nitric-oxide-forming) | NADPH + 3 O2 + 2 L-Arginine -> 2 NO + 2 H2O + NADP + H+ + 2 Citrulline | cytosol | 1.14.13.39 | - | -
rxn14428_c0: Nitrite reductase cytochrome-c type | H2O + NO + Cytochrome-C-red -> H+ + Nitrite + Cytochrome-C-ox | cytosol | - | - | -
rxn13647_c0: nitrite Reductase (Ubiquinole-8, periplasm) | 2 H+ + Nitrite + 3 Ubiquinol-8 -> 2 H2O + NH3 + 3 Ubiquinone-8 | cytosol | - | - | -
rxn19346_c0: CYSTATHIONASE-RXN | H2O + (2R)-2-azaniumyl-4-{[(2R)-2-azaniumyl-2-carboxylatoethyl]sulfanyl}butanoate -> L-Cysteine + L-Homoserine | cytosol | - | - | -
rxn11285_c0: uridine phosphorylase | Phosphate + Deoxyuridine -> Uracil + Ribose 1-phosphate | cytosol | - | - | -
rxn30917_c0: RXN-7678 | NADP + Chlorophyll b -> NADPH + O2 + 7(1)-Hydroxychlorophyll a | cytosol | - | - | -